One subsystem of AGORA2 Streptococcus mutans SM1, a genome-scale metabolic model of Streptococcus mutans SM1, version 2.01: 4 reactions and 5 genes.

reaction | equation | compartment | EC | gene rule | PMID
Retinol Dehydrogenase (All-Trans) | Nicotinamide adenine dinucleotide + All-trans-Retinol <-> proton + Nicotinamide adenine dinucleotide - reduced + All-trans-Retinal | cytosol | 1.1.1.1, 1.1.1.105 | SMU98_RS04575 or SMU98_RS00990 | -
Retinol Isomerase (11-Cis) | All-trans-Retinol <-> 11-cis-retinol | cytosol | 5.2.1.7 | WP_002306530.1 | -
Long-Chain-Alcohol O-Fatty-Acyltransferase | Palmitoyl-CoA (n-C16:0CoA) + 11-cis-retinol <-> 11-Cis-Retinyl-Palmitate + Coenzyme A | cytosol | 2.3.1.75, 2.3.1.76, 2.3.1.135 | SMU98_RS06630 or WP_002306863.1 | -
Acyl-CoA:retinol O-acyltransferase | Acyl coenzyme A + All-trans-Retinol <-> Retinyl Ester + Coenzyme A + proton | cytosol | - | WP_002306863.1 or SMU98_RS06630 | -

Subsystem: Vitamin A metabolism